KBase model GCF_000959725.1: genome-scale metabolic model of Burkholderia gladioli

The model has 1506 reactions, 1284 metabolites and 1488 genes. Metabolites by compartment: cytosol 1156, extracellular space 128.
The model file names no subsystems; reactions are grouped by the subsystem or pathway that their identifiers have in BiGG, VMH, KEGG or MetaCyc, so a group may be only a fragment of its pathway.

Subsystems (reactions, genes):
- Reactions with no subsystem: 228, 303
- Glycerophospholipid metabolism: 154, 20
- Exchange and demand reactions: 131, 0
- Transport: 77, 157
- Purine metabolism: 63, 63
- Transport, Inner Membrane: 56, 179
- Pyrimidine metabolism: 42, 47
- Porphyrin and chlorophyll metabolism: 38, 28
- Arginine and proline metabolism: 35, 63
- Fatty acid biosynthesis: 29, 53
- Glycine, serine and threonine metabolism: 28, 58
- Valine, leucine and isoleucine degradation: 22, 39
- Pentose phosphate pathway: 22, 36
- Glycolysis / Gluconeogenesis: 21, 49
- Glyoxylate and dicarboxylate metabolism: 20, 53
- Cysteine and methionine metabolism: 19, 24
- Phenylalanine, tyrosine and tryptophan biosynthesis: 19, 27
- Fatty acid elongation: 18, 27
- Lipopolysaccharide biosynthesis: 18, 15
- Alanine, aspartate and glutamate metabolism: 17, 47
- Histidine metabolism: 16, 42
- Folate biosynthesis: 15, 13
- Ubiquinone and other terpenoid-quinone biosynthesis: 15, 33
- Nicotinate and nicotinamide metabolism: 14, 20
- Inorganic Ion Transport and Metabolism: 13, 31
- Oxidative Phosphorylation: 13, 39
- Pentose and glucuronate interconversions: 12, 18
- Terpenoid backbone biosynthesis: 12, 9
- Pyruvate metabolism: 12, 21
- Vitamin B6 metabolism: 11, 12
- Citrate cycle (TCA cycle): 11, 18
- Pantothenate and CoA biosynthesis: 11, 16
- Benzoate degradation: 10, 15
- Propanoate metabolism: 10, 16
- Lipopolysaccharide Biosynthesis / Recycling: 10, 0
- Riboflavin metabolism: 9, 10
- Starch and sucrose metabolism: 9, 8
- Valine, leucine and isoleucine biosynthesis: 9, 12
- Lysine biosynthesis: 9, 9
- Amino sugar and nucleotide sugar metabolism: 9, 18
- Phenylalanine metabolism: 8, 23
- Ascorbate and aldarate metabolism: 8, 9
- Peptidoglycan biosynthesis: 7, 5
- Streptomycin biosynthesis: 7, 15
- One carbon pool by folate: 7, 7
- Nitrogen metabolism: 7, 9
- Fatty Acid Degradation: 7, 29
- Fructose and mannose metabolism: 6, 11
- beta-Alanine metabolism: 6, 38
- Alternate Carbon Metabolism: 6, 9
- Thiamine metabolism: 6, 6
- Glutathione metabolism: 5, 15
- Cofactor and Prosthetic Group Biosynthesis: 5, 8
- Inositol phosphate metabolism: 5, 5
- Sulfur metabolism: 5, 8
- Tryptophan metabolism: 4, 7
- Naphthalene degradation: 4, 4
- Synthesis and degradation of ketone bodies: 4, 11
- Galactose metabolism: 4, 11
- Glycerolipid metabolism: 4, 24
- Lysine degradation: 3, 6
- Carotenoid biosynthesis: 3, 3
- Transport, Vacuolar: 3, 7
- D-Alanine metabolism: 3, 3
- L-idonate degradation: 3, 4
- Butanoate metabolism: 3, 18
- D-Glutamine and D-glutamate metabolism: 3, 3
- Biotin metabolism: 3, 5
- glycerol-3-phosphate to cytochrome bo oxidase electron transfer: 2, 1
- Lipid A-core biosynthesis (E. coli K-12): 2, 3
- Transport, extracellular: 2, 2
- Methane metabolism: 2, 2
- Phosphonate and phosphinate metabolism: 2, 3
- catechol degradation to beta-ketoadipate: 2, 3
- Carbon fixation in photosynthetic organisms: 2, 7
- Aminobenzoate degradation: 2, 4
- superpathway of chorismate metabolism: 2, 3
- Citric Acid Cycle: 2, 4
- adenosylcobalamin biosynthesis II (aerobic): 2, 2
- aerobic respiration I (cytochrome c): 2, 7
- long-chain fatty acid activation: 2, 14
- Biosynthesis of siderophore group nonribosomal peptides: 1, 5
- Cysteine Metabolism: 1, 5
- superpathway of (Kdo)2-lipid A biosynthesis: 1, 2
- (aminomethyl)phosphonate degradation: 1, 1
- Tyrosine metabolism: 1, 2
- Polycyclic aromatic hydrocarbon degradation: 1, 2
- Purine and Pyrimidine Biosynthesis: 1, 2
- Cyanoamino acid metabolism: 1, 5
- Vitamin B12 metabolism: 1, 1
- glycerol degradation I: 1, 1
- Butirosin and neomycin biosynthesis: 1, 1
- Teichoic acid biosynthesis: 1, 1
- superpathway of phospholipid biosynthesis I (bacteria): 1, 2
- Peptidoglycan Metabolism: 1, 1
- 1,3-propanediol biosynthesis (engineered): 1, 1
- superoxide radicals degradation: 1, 4
- choline-O-sulfate degradation: 1, 1
- Dioxin degradation: 1, 2
- Oxidoreduction of electron transfer metabolites: 1, 15
- rubber biosynthesis: 1, 1
- Alanine and Aspartate Metabolism: 1, 6
- Lipids: 1, 2
- heterolactic fermentation: 1, 1
- ATP biosynthesis: 1, 7
- superpathway of methylglyoxal degradation: 1, 1
- ophiobolin F biosynthesis: 1, 1
- enterobacterial common antigen biosynthesis: 1, 2
- Quinone Biosynthesis: 1, 1
- Selenocompound metabolism: 1, 1
- pyruvate fermentation to hexanol (engineered): 1, 2
- pyruvate to cytochrome bo oxidase electron transfer: 1, 1
- Taurine and hypotaurine metabolism: 1, 4
- Methionine and cysteine metabolism: 1, 1
- L-valine degradation I: 1, 1
- Valine, leucine, and isoleucine metabolism: 1, 11
- Carbon fixation pathways in prokaryotes: 1, 4
- superpathway of cytosolic glycolysis (plants), pyruvate dehydrogenase and TCA cycle: 1, 4
- Styrene degradation: 1, 3
- Carbohydrates and related molecules: 1, 2
- trehalose biosynthesis I: 1, 4
- Inositol Metabolism: 1, 1
- Nucleotide Metabolism: 1, 1
- arsenic detoxification (mammals): 1, 1
- superpathway of histidine, purine, and pyrimidine biosynthesis: 1, 2
- Transport, Outer Membrane Porin: 1, 3
- Respiration: 1, 1
- Alternate Carbon: 1, 1
- superpathway of purine nucleotides de novo biosynthesis II: 1, 1
- pentose phosphate pathway (oxidative branch) I: 1, 3
- Fatty acid activation: 1, 14
- Xylene degradation: 1, 1
- Threonine and Lysine Metabolism: 1, 0
- Fatty acid synthesis: 1, 0
- L-lysine biosynthesis I: 1, 0

Biomass reaction GramNegativeBiomass auto biomass: 35.5403 H2O + 40.1102 ATP + 0.00309647 NAD + 0.00309647 NADP + 0.00309647 CoA + 0.00309647 FAD + 0.00309647 Pyridoxal phosphate + 0.00309647 S-Adenosyl-L-methionine + 0.219088 L-Glutamate + 0.00309647 Heme + 0.00309647 Mn2+ + 0.50987 Glycine + 0.00309647 Zn2+ + 0.427934 L-Alanine + 0.135407 GTP + 0.285438 L-Lysine + 0.200831 L-Aspartate + 0.00309647 GSH + 0.00309647 Sulfate + 0.246697 L-Arginine + 0.0841036 CTP + 0.219088 L-Glutamine + 0.179456 L-Serine + 0.00309647 TPP + 0.00309647 Cu2+ + 0.127801 L-Methionine + 0.0908319 UTP + 0.00309647 Ca2+ + 0.0472019 L-Tryptophan + 0.154519 L-Phenylalanine + 0.120677 L-Tyrosine + 0.0761465 L-Cysteine + 0.00309647 Tetrahydrofolate + 0.00309647 Cl- + 0.375389 L-Leucine + 0.0103795 dATP + 0.00309647 Putrescine + 0.0792636 L-Histidine + 0.184355 L-Proline + 0.200831 L-Asparagine + 0.00309647 Co2+ + 0.352233 L-Valine + 0.211073 L-Threonine + 0.00309647 Calomide + 0.00309647 10-Formyltetrahydrofolate + 0.00309647 K+ + 0.00309647 Riboflavin + 0.021656 dGTP + 0.00309647 Mg + 0.00309647 Spermidine + 0.241799 L-Isoleucine + 0.00309647 5-Methyltetrahydrofolate + 0.021656 dCTP + 0.0103795 TTP + 0.00309647 Siroheme + 0.0250106 Bactoprenyl diphosphate + 0.00309647 Fe2+ + 0.00309647 fe3 + 0.00309647 ACP + 0.00309647 2-Demethylmenaquinone 8 + 0.0250106 core oligosaccharide lipid A + 0.00309647 Menaquinone 8 + 0.010648 phosphatidylethanolamine dioctadecanoyl + 0.010648 Phosphatidylglycerol dioctadecanoyl + 0.00309647 Ubiquinone-8 + 0.0250106 Peptidoglycan polymer (n subunits) + 0.010648 Diisoheptadecanoylphosphatidylethanolamine + 0.010648 Dianteisoheptadecanoylphosphatidylethanolamine + 0.010648 Diisoheptadecanoylphosphatidylglycerol + 0.010648 Dianteisoheptadecanoylphosphatidylglycerol + 0.010648 Stearoylcardiolipin (B. subtilis) + 0.010648 Isoheptadecanoylcardiolipin (B. subtilis) + 0.010648 Anteisoheptadecanoylcardiolipin (B. subtilis) + Protein biosynthesis + DNA replication + RNA transcription => 40 ADP + 39.9969 Phosphate + 0.484589 PPi + 40 H+ + 0.00309647 Dimethylbenzimidazole + 0.00309647 Cobinamide + Biomass + 0.00309647 apo-ACP + 0.0250106 Peptidoglycan polymer (n-1 subunits)